One subsystem of Path2Models BMID000000141426, a genome-scale metabolic model of Shewanella denitrificans (strain OS217 / ATCC BAA-1090 / DSM 15013): 2 reactions and 3 genes.
The model assigns no subsystems; reactions are grouped by the KEGG pathway of their KEGG reaction, so a group may be only a fragment of its pathway. Arrows are two-way because the pipeline did not curate directions.

reaction | equation | compartment | EC | gene rule | PMID
1-hydroxymethylnaphthalene:NAD+ oxidoreductase | H(+) + NADH(2-) + 1-naphthaldehyde <-> (1-naphthyl)methanol + NAD(+) | intracellular | 1.1.1.1 | Sden_2000 or Sden_2578 or Sden_3767 | -
(2-naphthyl)methanol:NAD+ oxidoreductase | H(+) + NADH(2-) + 2-naphthaldehyde <-> (2-naphthyl)methanol + NAD(+) | intracellular | 1.1.1.1, 1.1.1.90 | Sden_2000 or Sden_2578 or Sden_3767 | -

Genes: Sden_2000, Sden_2578, Sden_3767

Subsystem: Naphthalene degradation